One subsystem of Path2Models BMID000000141752, a genome-scale metabolic model of Propionibacterium acnes TypeIA2 P.acn17: 8 reactions and 7 genes.
The model assigns no subsystems; reactions are grouped by the KEGG pathway of their KEGG reaction, so a group may be only a fragment of its pathway. Arrows are two-way because the pipeline did not curate directions.

1. (S)-3-Hydroxybutanoyl-CoA hydro-lyase, EC 4.2.1.-, 4.2.1.116, 4.2.1.17, 4.2.1.55
   H2O + crotonoyl-CoA(4-) <=> (S)-3-hydroxybutanoyl-CoA(4-)  (intracellular)
   Genes: TIA2EST22_09285 or MetaCyc_GJTL_1850_MONOMER

2. R02670, EC 1.11.1.21, 1.11.1.6
   2 H(+) + 2 hydrogen peroxide + 2 superoxide + Cinnavalininate <=> 2 3-hydroxyanthranilate + 4 dioxygen  (intracellular)
   Genes: TIA2EST22_00475

3. 5-Hydroxykynurenamine:oxygen oxidoreductase(deaminating)(flavin-containing), EC 1.4.3.4
   H2O + 5-hydroxykynurenamine + dioxygen <=> NH4(+) + H2O + hydrogen peroxide + quinoline-4,6-diol  (intracellular)
   Genes: TIA2EST22_01290

4. L-tryptophan indole-lyase (deaminating; pyruvate-forming), EC 4.1.99.1
   H2O + L-tryptophan zwitterion <=> NH4(+) + pyruvate + indole  (intracellular)
   Genes: TIA2EST22_05315 or MetaCyc_GJTL_1045_MONOMER

5. 3-Hydroxykynurenamine:oxygen oxidoreductase(deaminating)(flavin-containing), EC 1.4.3.4
   dioxygen + 3-Hydroxykynurenamine <=> NH4(+) + hydrogen peroxide + quinoline-4,8-diol  (intracellular)
   Genes: TIA2EST22_01290

6. 5-Hydroxytryptamine:oxygen oxidoreductase(deaminating)(flavin-containing), EC 1.4.3.21, 1.4.3.22, 1.4.3.4
   H(+) + H2O + serotonin + dioxygen <=> H(+) + (5-hydroxyindol-3-yl)acetaldehyde + NH4(+) + hydrogen peroxide  (intracellular)
   Genes: TIA2EST22_01290

7. Tryptamine:oxygen oxidoreductase(deaminating), EC 1.4.3.21, 1.4.3.22, 1.4.3.4
   H(+) + H2O + dioxygen + tryptaminium <=> H(+) + NH4(+) + hydrogen peroxide + indole-3-acetaldehyde  (intracellular)
   Genes: TIA2EST22_01290

8. 2-oxoadipate dehydrogenase complex, EC 1.2.1.52, 1.2.4.2, 1.8.1.4, 2.3.1.61
   CoA + 2-oxoadipate(2-) + NAD(+) <=> NADH(2-) + CO(2) + glutaryl-CoA(5-)  (intracellular)
   Genes: TIA2EST22_06270

Genes: TIA2EST22_09285, MetaCyc_GJTL_1850_MONOMER, TIA2EST22_00475, TIA2EST22_01290, TIA2EST22_06270, TIA2EST22_05315, MetaCyc_GJTL_1045_MONOMER

Subsystem: Tryptophan metabolism